Butanoate metabolism - Sphingomonas sp. MM-1
KEGG pathway sphm00650
Organism: Sphingomonas sp. MM-1 (Prokaryotes > Bacteria > Alphaproteobacteria > Sphingomonas)
The steps and any description are KEGG's general ones. This genome's genes are matched to them by orthology.
Class: Metabolism > Carbohydrate metabolism

[Ketone body biosynthesis, acetyl-CoA => acetoacetate/3-hydroxybutyrate/acetone (module M00088, partly present)]
(1) Acetyl-CoA <=> Acetoacetyl-CoA. 2 Acetyl-CoA <=> CoA + Acetoacetyl-CoA (R00238, EC 2.3.1.9). Catalysed by acetyl-CoA C-acetyltransferase: G432_14485, G432_20865, G432_11360, G432_16160, G432_04820, G432_04855, G432_19925, G432_07385.
(2) Acetoacetyl-CoA + Acetyl-CoA => (S)-3-Hydroxy-3-methylglutaryl-CoA. Reaction R01978. No gene is listed for this step.
(3) (S)-3-Hydroxy-3-methylglutaryl-CoA => Acetoacetate + Acetyl-CoA. (S)-3-Hydroxy-3-methylglutaryl-CoA <=> Acetyl-CoA + Acetoacetate (R01360, EC 4.1.3.4). Catalysed by hydroxymethylglutaryl-CoA lyase: G432_00395.
(4) Acetoacetate <=> (R)-3-Hydroxybutanoate. (R)-3-Hydroxybutanoate + NAD+ <=> Acetoacetate + NADH + H+ (R01361, EC 1.1.1.30). Catalysed by 3-hydroxybutyrate dehydrogenase: G432_03900.
(5) From the product of step 3: Acetoacetate => Acetone. Reaction R01366. No gene is listed for this step.

[Further reactions]
- Succinate semialdehyde => Succinate. Succinate semialdehyde + NAD+ + H2O <=> Succinate + NADH + H+ (R00713, EC 1.2.1.16). Catalysed by succinate-semialdehyde dehydrogenase / glutarate-semialdehyde dehydrogenase: G432_19865.
- Succinate semialdehyde => Succinate. Succinate semialdehyde + NADP+ + H2O <=> Succinate + NADPH + H+ (R00714, EC 1.2.1.16, 1.2.1.79). Catalysed by succinate-semialdehyde dehydrogenase / glutarate-semialdehyde dehydrogenase: G432_19865.
- Acetoacetate <=> Acetoacetyl-CoA. Succinyl-CoA + Acetoacetate <=> Succinate + Acetoacetyl-CoA (R00410, EC 2.8.3.5). Catalysed by 3-oxoacid CoA-transferase subunit A: G432_14065, G432_15080, G432_19935; 3-oxoacid CoA-transferase subunit B: G432_14060, G432_15075, G432_19940.
- Succinate <=> Fumarate. Quinone + Succinate <=> Hydroquinone + Fumarate (R02164, EC 1.3.5.1). Catalysed by succinate dehydrogenase flavoprotein subunit: sdhA (G432_04335); succinate dehydrogenase iron-sulfur subunit: sdhB (G432_04340); succinate dehydrogenase cytochrome b subunit: G432_04325; succinate dehydrogenase membrane anchor subunit: G432_04330.
- Pyruvate => (S)-2-Acetolactate. (S)-2-Acetolactate + CO2 <=> 2 Pyruvate (R00226, EC 2.2.1.6). Catalysed by acetolactate synthase I/II/III large subunit: G432_14070, G432_14435, G432_10855; acetolactate synthase I/III small subunit: ilvH (G432_14430).
- (R)-Acetoin <=> (R,R)-Butane-2,3-diol. (R,R)-Butane-2,3-diol + NAD+ <=> (R)-Acetoin + NADH + H+ (R02946, EC 1.1.1.4). Catalysed by (R,R)-butanediol dehydrogenase / meso-butanediol dehydrogenase / diacetyl reductase: G432_04650.
- Diacetyl => (R)-Acetoin. (R)-Acetoin + NAD+ <=> Diacetyl + NADH + H+ (R02855, EC 1.1.1.303). Catalysed by (R,R)-butanediol dehydrogenase / meso-butanediol dehydrogenase / diacetyl reductase: G432_04650.
- Diacetyl => (S)-Acetoin. Diacetyl + NADH + H+ <=> (S)-Acetoin + NAD+ (R09078, EC 1.1.1.304). Catalysed by meso-butanediol dehydrogenase / (S,S)-butanediol dehydrogenase / diacetyl reductase: G432_00780, G432_13420, G432_04635.
- (S)-Acetoin <=> (S,S)-Butane-2,3-diol. (S,S)-Butane-2,3-diol + NAD+ <=> (S)-Acetoin + NADH + H+ (R03707, EC 1.1.1.76). Catalysed by meso-butanediol dehydrogenase / (S,S)-butanediol dehydrogenase / diacetyl reductase: G432_00780, G432_13420, G432_04635.
- Pyruvate => Acetyl-CoA. 2 Reduced ferredoxin + Acetyl-CoA + CO2 + 2 H+ <=> 2 Oxidized ferredoxin + Pyruvate + CoA (R01196, EC 1.2.7.11). Catalysed by 2-oxoglutarate/2-oxoacid ferredoxin oxidoreductase subunit alpha: G432_16705; 2-oxoglutarate/2-oxoacid ferredoxin oxidoreductase subunit beta: G432_16710.
- Butanal => Butanoyl-CoA. Butanal + CoA + NAD+ <=> Butanoyl-CoA + NADH + H+ (R01172, EC 1.2.1.10). Catalysed by acetaldehyde dehydrogenase: G432_01980.
- Crotonoyl-CoA <=> (S)-3-Hydroxybutanoyl-CoA. (S)-3-Hydroxybutanoyl-CoA <=> Crotonoyl-CoA + H2O (R03026, EC 4.2.1.17). Catalysed by enoyl-CoA hydratase: G432_12780.
- (S)-3-Hydroxybutanoyl-CoA <=> Acetoacetyl-CoA. (S)-3-Hydroxybutanoyl-CoA + NAD+ <=> Acetoacetyl-CoA + NADH + H+ (R01975, EC 1.1.1.35). Catalysed by 3-hydroxyacyl-CoA dehydrogenase: G432_01020, G432_10735.
- (S)-3-Hydroxybutanoyl-CoA <=> Acetoacetyl-CoA. (S)-3-Hydroxybutanoyl-CoA + NADP+ <=> Acetoacetyl-CoA + NADPH + H+ (R01976, EC 1.1.1.157). Catalysed by 3-hydroxybutyryl-CoA dehydrogenase: G432_08900.
- (R)-3-Hydroxybutanoyl-CoA <=> Acetoacetyl-CoA. (R)-3-Hydroxybutanoyl-CoA + NADP+ <=> Acetoacetyl-CoA + NADPH + H+ (R01977, EC 1.1.1.36). Catalysed by acetoacetyl-CoA reductase: G432_13245.
- (R)-3-Hydroxybutanoyl-CoA <=> Crotonoyl-CoA. (R)-3-Hydroxybutanoyl-CoA <=> Crotonoyl-CoA + H2O (R03027, EC 4.2.1.55). Catalysed by 3-hydroxybutyryl-CoA dehydratase: G432_18330.
- (R)-3-Hydroxybutanoyl-CoA <=> Poly-beta-hydroxybutyrate. n (R)-3-Hydroxybutanoyl-CoA <=> Poly-beta-hydroxybutyrate + n CoA (R04254, EC 2.3.1.304). Catalysed by poly[(R)-3-hydroxyalkanoate] polymerase subunit PhaC: G432_16165, G432_09065.
- Poly-beta-hydroxybutyrate <=> (R)-3-((R)-3-Hydroxybutanoyloxy)butanoate. Poly-beta-hydroxybutyrate + H2O <=> Poly[(R)-3-hydroxybutanoate]x + (R)-3-((R)-3-Hydroxybutanoyloxy)butanoate (R05118, EC 3.1.1.75). Catalysed by poly(3-hydroxybutyrate) depolymerase: G432_16215.
- 2-Hydroxyglutarate <=> 2-Hydroxyglutaryl-CoA. Acetyl-CoA + 2-Hydroxyglutarate <=> Acetate + 2-Hydroxyglutaryl-CoA (R04000, EC 2.8.3.12). Catalysed by glutaconate CoA-transferase, subunit B: G432_04785.
- Succinyl-CoA <=> Succinate. Succinyl-CoA + Acetate <=> Acetyl-CoA + Succinate (R10343, EC 2.8.3.18). Catalysed by succinyl-CoA:acetate CoA-transferase: G432_03675.
- meso-2,3-Butanediol <=> (S)-Acetoin. meso-2,3-Butanediol + NAD+ <=> (S)-Acetoin + NADH + H+ (R10504, EC 1.1.1.-). Catalysed by (R,R)-butanediol dehydrogenase / meso-butanediol dehydrogenase / diacetyl reductase: G432_04650.
- meso-2,3-Butanediol <=> (R)-Acetoin. meso-2,3-Butanediol + NAD+ <=> (R)-Acetoin + NADH + H+ (R10505, EC 1.1.1.-). Catalysed by meso-butanediol dehydrogenase / (S,S)-butanediol dehydrogenase / diacetyl reductase: G432_00780, G432_13420, G432_04635.
